A KEGG organism pathway
Organism: Thermomonas sp. XSG (Prokaryotes > Bacteria > other Gammaproteobacteria > Thermomonas)
Projected from a reference pathway through KEGG orthologs, so not all of it need apply to this organism.
Only part of this genome's gene assignments is listed here.

Reactions:
  Benzoyl phosphate => Benzoate. Benzoyl phosphate + H2O <=> Benzoate + Orthophosphate (R01421, EC 3.6.1.7). Catalysed by acylphosphatase: ICG51_000842.
  Benzamide => Benzoate. Benzamide + H2O <=> Benzoate + Ammonia (R05590, EC 3.5.1.4). Catalysed by amidase: ICG51_000782.

This pathway is Aminobenzoate degradation - Thermomonas sp. XSG.
KEGG pathway thex00627
Class: Metabolism > Xenobiotics biodegradation and metabolism
